One subsystem of Mada106 (Talon-Jost/SynCom), a genome-scale metabolic model of an organism or community that the file does not name: 4 reactions and 2 genes.

1. ATP:GMP phosphotransferase, EC 2.7.4.8
   H+ + ATP + GMP <=> ADP + GDP  (cytosol)
   Genes: gnl_DSMZ_unitig_0_quiver_consensus_1774394_1773864
   KEGG R00332; MetaNetX MNXR100144

2. N6-(1,2-dicarboxyethyl)AMP AMP-lyase (fumarate-forming), EC 4.3.2.2
   Adenylosuccinate <=> AMP + Fumarate  (cytosol)
   Genes: gnl_DSMZ_unitig_0_quiver_consensus_2851390_2852739
   KEGG R01083; MetaNetX MNXR95493

3. 1-(5'-Phosphoribosyl)-5-amino-4-(N-succinocarboxamide)-imidazole AMP-lyase, EC 4.3.2.2
   SAICAR <=> H+ + Fumarate + AICAR  (cytosol)
   Genes: gnl_DSMZ_unitig_0_quiver_consensus_2851390_2852739
   MetaNetX MNXR95494

4. ATP:(d)GMP phosphotransferase, EC 2.7.4.8
   H+ + ATP + dGMP <=> ADP + dGDP  (cytosol)
   Genes: gnl_DSMZ_unitig_0_quiver_consensus_1774394_1773864
   KEGG R02090; MetaNetX MNXR97320

Subsystem: dZTP biosynthesis